Reactions with no subsystem in Zea mays (part 86 of 94)
Subsystem of v1 (niazchebuet/mazie_CH), a genome-scale metabolic model of Zea mays. It holds 2256 reactions and 3193 genes.

reaction | equation | compartment | EC | gene rule | PMID
R02585[n]: Protein-tyrosine-phosphate phosphohydrolase | H2O + Protein Tyrosine Phosphate ⇌ Orthophosphate + Protein Tyrosine |  Mesophyll mitochondria | - | LOC100283147 or LOC541880 or LOC100283147 or LOC100285379 or LOC100283147 or LOC100272878 or LOC100283147 or LOC100283587 or LOC100283147 or LOC100193119 or LOC100283147 or LOC100191574 or LOC100283147 or LOC100283531 or LOC100283147 or LOC100383730 or LOC100283147 or LOC732724 or LOC100283147 or LOC103635116 or LOC100283147 or LOC100284117 or LOC100283147 or LOC100285227 or LOC100283147 or LOC732727 or LOC100283147 or LOC100285381 or LOC100283147 or LOC100283963 or LOC100283147 or LOC100191983 or LOC100283147 or LOC541689 or LOC100283147 or LOC100282991 or LOC100283147 or LOC100272608 or LOC100283147 or LOC100282709 or LOC100283147 or AC203253.4_FGP001 or LOC100283147 or LOC100284443 or LOC100283147 or LOC100282515 or LOC100283147 or LOC100382937 or LOC100283147 or LOC103647081 or LOC100283147 or LOC100191164 or LOC100283147 or LOC103648286 or LOC100283147 or LOC100283495 or LOC100283147 or AC194264.3_FGP006 or LOC100283147 or LOC103643201 or LOC100283147 or LOC103643201 or LOC100283147 or LOC103643638 or LOC100283147 or LOC732725 or LOC541880 or LOC100285379 or LOC541880 or LOC100272878 or LOC541880 or LOC100283587 or LOC541880 or LOC100193119 or LOC541880 or LOC100191574 or LOC541880 or LOC100283531 or LOC541880 or LOC100383730 or LOC541880 or LOC732724 or LOC541880 or LOC103635116 or LOC541880 or LOC100284117 or LOC541880 or LOC100285227 or LOC541880 or LOC732727 or LOC541880 or LOC100285381 or LOC541880 or LOC100283963 or LOC541880 or LOC100191983 or LOC541880 or LOC541689 or LOC541880 or LOC100282991 or LOC541880 or LOC100272608 or LOC541880 or LOC100282709 or LOC541880 or AC203253.4_FGP001 or LOC541880 or LOC100284443 or LOC541880 or LOC100282515 or LOC541880 or LOC100382937 or LOC541880 or LOC103647081 or LOC541880 or LOC100191164 or LOC541880 or LOC103648286 or LOC541880 or LOC100283495 or LOC541880 or AC194264.3_FGP006 or LOC541880 or LOC103643201 or LOC541880 or LOC103643201 or LOC541880 or LOC103643638 or LOC541880 or LOC732725 or LOC100285379 or LOC100272878 or LOC100285379 or LOC100283587 or LOC100285379 or LOC100193119 or LOC100285379 or LOC100191574 or LOC100285379 or LOC100283531 or LOC100285379 or LOC100383730 or LOC100285379 or LOC732724 or LOC100285379 or LOC103635116 or LOC100285379 or LOC100284117 or LOC100285379 or LOC100285227 or LOC100285379 or LOC732727 or LOC100285379 or LOC100285381 or LOC100285379 or LOC100283963 or LOC100285379 or LOC100191983 or LOC100285379 or LOC541689 or LOC100285379 or LOC100282991 or LOC100285379 or LOC100272608 or LOC100285379 or LOC100282709 or LOC100285379 or AC203253.4_FGP001 or LOC100285379 or LOC100284443 or LOC100285379 or LOC100282515 or LOC100285379 or LOC100382937 or LOC100285379 or LOC103647081 or LOC100285379 or LOC100191164 or LOC100285379 or LOC103648286 or LOC100285379 or LOC100283495 or LOC100285379 or AC194264.3_FGP006 or LOC100285379 or LOC103643201 or LOC100285379 or LOC103643201 or LOC100285379 or LOC103643638 or LOC100285379 or LOC732725 or LOC100272878 or LOC100283587 or LOC100272878 or LOC100193119 or LOC100272878 or LOC100191574 or LOC100272878 or LOC100283531 or LOC100272878 or LOC100383730 or LOC100272878 or LOC732724 or LOC100272878 or LOC103635116 or LOC100272878 or LOC100284117 or LOC100272878 or LOC100285227 or LOC100272878 or LOC732727 or LOC100272878 or LOC100285381 or LOC100272878 or LOC100283963 or LOC100272878 or LOC100191983 or LOC100272878 or LOC541689 or LOC100272878 or LOC100282991 or LOC100272878 or LOC100272608 or LOC100272878 or LOC100282709 or LOC100272878 or AC203253.4_FGP001 or LOC100272878 or LOC100284443 or LOC100272878 or LOC100282515 or LOC100272878 or LOC100382937 or LOC100272878 or LOC103647081 or LOC100272878 or LOC100191164 or LOC100272878 or LOC103648286 or LOC100272878 or LOC100283495 or LOC100272878 or AC194264.3_FGP006 or LOC100272878 or LOC103643201 or LOC100272878 or LOC103643201 or LOC100272878 or LOC103643638 or LOC100272878 or LOC732725 or LOC100283587 or LOC100193119 or LOC100283587 or LOC100191574 or LOC100283587 or LOC100283531 or LOC100283587 or LOC100383730 or LOC100283587 or LOC732724 or LOC100283587 or LOC103635116 or LOC100283587 or LOC100284117 or LOC100283587 or LOC100285227 or LOC100283587 or LOC732727 or LOC100283587 or LOC100285381 or LOC100283587 or LOC100283963 or LOC100283587 or LOC100191983 or LOC100283587 or LOC541689 or LOC100283587 or LOC100282991 or LOC100283587 or LOC100272608 or LOC100283587 or LOC100282709 or LOC100283587 or AC203253.4_FGP001 or LOC100283587 or LOC100284443 or LOC100283587 or LOC100282515 or LOC100283587 or LOC100382937 or LOC100283587 or LOC103647081 or LOC100283587 or LOC100191164 or LOC100283587 or LOC103648286 or LOC100283587 or LOC100283495 or LOC100283587 or AC194264.3_FGP006 or LOC100283587 or LOC103643201 or LOC100283587 or LOC103643201 or LOC100283587 or LOC103643638 or LOC100283587 or LOC732725 or LOC100193119 or LOC100191574 or LOC100193119 or LOC100283531 or LOC100193119 or LOC100383730 or LOC100193119 or LOC732724 or LOC100193119 or LOC103635116 or LOC100193119 or LOC100284117 or LOC100193119 or LOC100285227 or LOC100193119 or LOC732727 or LOC100193119 or LOC100285381 or LOC100193119 or LOC100283963 or LOC100193119 or LOC100191983 or LOC100193119 or LOC541689 or LOC100193119 or LOC100282991 or LOC100193119 or LOC100272608 or LOC100193119 or LOC100282709 or LOC100193119 or AC203253.4_FGP001 or LOC100193119 or LOC100284443 or LOC100193119 or LOC100282515 or LOC100193119 or LOC100382937 or LOC100193119 or LOC103647081 or LOC100193119 or LOC100191164 or LOC100193119 or LOC103648286 or LOC100193119 or LOC100283495 or LOC100193119 or AC194264.3_FGP006 or LOC100193119 or LOC103643201 or LOC100193119 or LOC103643201 or LOC100193119 or LOC103643638 or LOC100193119 or LOC732725 or LOC100191574 or LOC100283531 or LOC100191574 or LOC100383730 or LOC100191574 or LOC732724 or LOC100191574 or LOC103635116 or LOC100191574 or LOC100284117 or LOC100191574 or LOC100285227 or LOC100191574 or LOC732727 or LOC100191574 or LOC100285381 or LOC100191574 or LOC100283963 or LOC100191574 or LOC100191983 or LOC100191574 or LOC541689 or LOC100191574 or LOC100282991 or LOC100191574 or LOC100272608 or LOC100191574 or LOC100282709 or LOC100191574 or AC203253.4_FGP001 or LOC100191574 or LOC100284443 or LOC100191574 or LOC100282515 or LOC100191574 or LOC100382937 or LOC100191574 or LOC103647081 or LOC100191574 or LOC100191164 or LOC100191574 or LOC103648286 or LOC100191574 or LOC100283495 or LOC100191574 or AC194264.3_FGP006 or LOC100191574 or LOC103643201 or LOC100191574 or LOC103643201 or LOC100191574 or LOC103643638 or LOC100191574 or LOC732725 or LOC100283531 or LOC100383730 or LOC100283531 or LOC732724 or LOC100283531 or LOC103635116 or LOC100283531 or LOC100284117 or LOC100283531 or LOC100285227 or LOC100283531 or LOC732727 or LOC100283531 or LOC100285381 or LOC100283531 or LOC100283963 or LOC100283531 or LOC100191983 or LOC100283531 or LOC541689 or LOC100283531 or LOC100282991 or LOC100283531 or LOC100272608 or LOC100283531 or LOC100282709 or LOC100283531 or AC203253.4_FGP001 or LOC100283531 or LOC100284443 or LOC100283531 or LOC100282515 or LOC100283531 or LOC100382937 or LOC100283531 or LOC103647081 or LOC100283531 or LOC100191164 or LOC100283531 or LOC103648286 or LOC100283531 or LOC100283495 or LOC100283531 or AC194264.3_FGP006 or LOC100283531 or LOC103643201 or LOC100283531 or LOC103643201 or LOC100283531 or LOC103643638 or LOC100283531 or LOC732725 or LOC100383730 or LOC732724 or LOC100383730 or LOC103635116 or LOC100383730 or LOC100284117 or LOC100383730 or LOC100285227 or LOC100383730 or LOC732727 or LOC100383730 or LOC100285381 or LOC100383730 or LOC100283963 or LOC100383730 or LOC100191983 or LOC100383730 or LOC541689 or LOC100383730 or LOC100282991 or LOC100383730 or LOC100272608 or LOC100383730 or LOC100282709 or LOC100383730 or AC203253.4_FGP001 or LOC100383730 or LOC100284443 or LOC100383730 or LOC100282515 or LOC100383730 or LOC100382937 or LOC100383730 or LOC103647081 or LOC100383730 or LOC100191164 or LOC100383730 or LOC103648286 or LOC100383730 or LOC100283495 or LOC100383730 or AC194264.3_FGP006 or LOC100383730 or LOC103643201 or LOC100383730 or LOC103643201 or LOC100383730 or LOC103643638 or LOC100383730 or LOC732725 or LOC732724 or LOC103635116 or LOC732724 or LOC100284117 or LOC732724 or LOC100285227 or LOC732724 or LOC732727 or LOC732724 or LOC100285381 or LOC732724 or LOC100283963 or LOC732724 or LOC100191983 or LOC732724 or LOC541689 or LOC732724 or LOC100282991 or LOC732724 or LOC100272608 or LOC732724 or LOC100282709 or LOC732724 or AC203253.4_FGP001 or LOC732724 or LOC100284443 or LOC732724 or LOC100282515 or LOC732724 or LOC100382937 or LOC732724 or LOC103647081 or LOC732724 or LOC100191164 or LOC732724 or LOC103648286 or LOC732724 or LOC100283495 or LOC732724 or AC194264.3_FGP006 or LOC732724 or LOC103643201 or LOC732724 or LOC103643201 or LOC732724 or LOC103643638 or LOC732724 or LOC732725 or LOC103635116 or LOC100284117 or LOC103635116 or LOC100285227 or LOC103635116 or LOC732727 or LOC103635116 or LOC100285381 or LOC103635116 or LOC100283963 or LOC103635116 or LOC100191983 or LOC103635116 or LOC541689 or LOC103635116 or LOC100282991 or LOC103635116 or LOC100272608 or LOC103635116 or LOC100282709 or LOC103635116 or AC203253.4_FGP001 or LOC103635116 or LOC100284443 or LOC103635116 or LOC100282515 or LOC103635116 or LOC100382937 or LOC103635116 or LOC103647081 or LOC103635116 or LOC100191164 or LOC103635116 or LOC103648286 or LOC103635116 or LOC100283495 or LOC103635116 or AC194264.3_FGP006 or LOC103635116 or LOC103643201 or LOC103635116 or LOC103643201 or LOC103635116 or LOC103643638 or LOC103635116 or LOC732725 or LOC100284117 or LOC100285227 or LOC100284117 or LOC732727 or LOC100284117 or LOC100285381 or LOC100284117 or LOC100283963 or LOC100284117 or LOC100191983 or LOC100284117 or LOC541689 or LOC100284117 or LOC100282991 or LOC100284117 or LOC100272608 or LOC100284117 or LOC100282709 or LOC100284117 or AC203253.4_FGP001 or LOC100284117 or LOC100284443 or LOC100284117 or LOC100282515 or LOC100284117 or LOC100382937 or LOC100284117 or LOC103647081 or LOC100284117 or LOC100191164 or LOC100284117 or LOC103648286 or LOC100284117 or LOC100283495 or LOC100284117 or AC194264.3_FGP006 or LOC100284117 or LOC103643201 or LOC100284117 or LOC103643201 or LOC100284117 or LOC103643638 or LOC100284117 or LOC732725 or LOC100285227 or LOC732727 or LOC100285227 or LOC100285381 or LOC100285227 or LOC100283963 or LOC100285227 or LOC100191983 or LOC100285227 or LOC541689 or LOC100285227 or LOC100282991 or LOC100285227 or LOC100272608 or LOC100285227 or LOC100282709 or LOC100285227 or AC203253.4_FGP001 or LOC100285227 or LOC100284443 or LOC100285227 or LOC100282515 or LOC100285227 or LOC100382937 or LOC100285227 or LOC103647081 or LOC100285227 or LOC100191164 or LOC100285227 or LOC103648286 or LOC100285227 or LOC100283495 or LOC100285227 or AC194264.3_FGP006 or LOC100285227 or LOC103643201 or LOC100285227 or LOC103643201 or LOC100285227 or LOC103643638 or LOC100285227 or LOC732725 or LOC732727 or LOC100285381 or LOC732727 or LOC100283963 or LOC732727 or LOC100191983 or LOC732727 or LOC541689 or LOC732727 or LOC100282991 or LOC732727 or LOC100272608 or LOC732727 or LOC100282709 or LOC732727 or AC203253.4_FGP001 or LOC732727 or LOC100284443 or LOC732727 or LOC100282515 or LOC732727 or LOC100382937 or LOC732727 or LOC103647081 or LOC732727 or LOC100191164 or LOC732727 or LOC103648286 or LOC732727 or LOC100283495 or LOC732727 or AC194264.3_FGP006 or LOC732727 or LOC103643201 or LOC732727 or LOC103643201 or LOC732727 or LOC103643638 or LOC732727 or LOC732725 or LOC100285381 or LOC100283963 or LOC100285381 or LOC100191983 or LOC100285381 or LOC541689 or LOC100285381 or LOC100282991 or LOC100285381 or LOC100272608 or LOC100285381 or LOC100282709 or LOC100285381 or AC203253.4_FGP001 or LOC100285381 or LOC100284443 or LOC100285381 or LOC100282515 or LOC100285381 or LOC100382937 or LOC100285381 or LOC103647081 or LOC100285381 or LOC100191164 or LOC100285381 or LOC103648286 or LOC100285381 or LOC100283495 or LOC100285381 or AC194264.3_FGP006 or LOC100285381 or LOC103643201 or LOC100285381 or LOC103643201 or LOC100285381 or LOC103643638 or LOC100285381 or LOC732725 or LOC100283963 or LOC100191983 or LOC100283963 or LOC541689 or LOC100283963 or LOC100282991 or LOC100283963 or LOC100272608 or LOC100283963 or LOC100282709 or LOC100283963 or AC203253.4_FGP001 or LOC100283963 or LOC100284443 or LOC100283963 or LOC100282515 or LOC100283963 or LOC100382937 or LOC100283963 or LOC103647081 or LOC100283963 or LOC100191164 or LOC100283963 or LOC103648286 or LOC100283963 or LOC100283495 or LOC100283963 or AC194264.3_FGP006 or LOC100283963 or LOC103643201 or LOC100283963 or LOC103643201 or LOC100283963 or LOC103643638 or LOC100283963 or LOC732725 or LOC100191983 or LOC541689 or LOC100191983 or LOC100282991 or LOC100191983 or LOC100272608 or LOC100191983 or LOC100282709 or LOC100191983 or AC203253.4_FGP001 or LOC100191983 or LOC100284443 or LOC100191983 or LOC100282515 or LOC100191983 or LOC100382937 or LOC100191983 or LOC103647081 or LOC100191983 or LOC100191164 or LOC100191983 or LOC103648286 or LOC100191983 or LOC100283495 or LOC100191983 or AC194264.3_FGP006 or LOC100191983 or LOC103643201 or LOC100191983 or LOC103643201 or LOC100191983 or LOC103643638 or LOC100191983 or LOC732725 or LOC541689 or LOC100282991 or LOC541689 or LOC100272608 or LOC541689 or LOC100282709 or LOC541689 or AC203253.4_FGP001 or LOC541689 or LOC100284443 or LOC541689 or LOC100282515 or LOC541689 or LOC100382937 or LOC541689 or LOC103647081 or LOC541689 or LOC100191164 or LOC541689 or LOC103648286 or LOC541689 or LOC100283495 or LOC541689 or AC194264.3_FGP006 or LOC541689 or LOC103643201 or LOC541689 or LOC103643201 or LOC541689 or LOC103643638 or LOC541689 or LOC732725 or LOC100282991 or LOC100272608 or LOC100282991 or LOC100282709 or LOC100282991 or AC203253.4_FGP001 or LOC100282991 or LOC100284443 or LOC100282991 or LOC100282515 or LOC100282991 or LOC100382937 or LOC100282991 or LOC103647081 or LOC100282991 or LOC100191164 or LOC100282991 or LOC103648286 or LOC100282991 or LOC100283495 or LOC100282991 or AC194264.3_FGP006 or LOC100282991 or LOC103643201 or LOC100282991 or LOC103643201 or LOC100282991 or LOC103643638 or LOC100282991 or LOC732725 or LOC100272608 or LOC100282709 or LOC100272608 or AC203253.4_FGP001 or LOC100272608 or LOC100284443 or LOC100272608 or LOC100282515 or LOC100272608 or LOC100382937 or LOC100272608 or LOC103647081 or LOC100272608 or LOC100191164 or LOC100272608 or LOC103648286 or LOC100272608 or LOC100283495 or LOC100272608 or AC194264.3_FGP006 or LOC100272608 or LOC103643201 or LOC100272608 or LOC103643201 or LOC100272608 or LOC103643638 or LOC100272608 or LOC732725 or LOC100282709 or AC203253.4_FGP001 or LOC100282709 or LOC100284443 or LOC100282709 or LOC100282515 or LOC100282709 or LOC100382937 or LOC100282709 or LOC103647081 or LOC100282709 or LOC100191164 or LOC100282709 or LOC103648286 or LOC100282709 or LOC100283495 or LOC100282709 or AC194264.3_FGP006 or LOC100282709 or LOC103643201 or LOC100282709 or LOC103643201 or LOC100282709 or LOC103643638 or LOC100282709 or LOC732725 or AC203253.4_FGP001 or LOC100284443 or AC203253.4_FGP001 or LOC100282515 or AC203253.4_FGP001 or LOC100382937 or AC203253.4_FGP001 or LOC103647081 or AC203253.4_FGP001 or LOC100191164 or AC203253.4_FGP001 or LOC103648286 or AC203253.4_FGP001 or LOC100283495 or AC203253.4_FGP001 or AC194264.3_FGP006 or AC203253.4_FGP001 or LOC103643201 or AC203253.4_FGP001 or LOC103643201 or AC203253.4_FGP001 or LOC103643638 or AC203253.4_FGP001 or LOC732725 or LOC100284443 or LOC100282515 or LOC100284443 or LOC100382937 or LOC100284443 or LOC103647081 or LOC100284443 or LOC100191164 or LOC100284443 or LOC103648286 or LOC100284443 or LOC100283495 or LOC100284443 or AC194264.3_FGP006 or LOC100284443 or LOC103643201 or LOC100284443 or LOC103643201 or LOC100284443 or LOC103643638 or LOC100284443 or LOC732725 or LOC100282515 or LOC100382937 or LOC100282515 or LOC103647081 or LOC100282515 or LOC100191164 or LOC100282515 or LOC103648286 or LOC100282515 or LOC100283495 or LOC100282515 or AC194264.3_FGP006 or LOC100282515 or LOC103643201 or LOC100282515 or LOC103643201 or LOC100282515 or LOC103643638 or LOC100282515 or LOC732725 or LOC100382937 or LOC103647081 or LOC100382937 or LOC100191164 or LOC100382937 or LOC103648286 or LOC100382937 or LOC100283495 or LOC100382937 or AC194264.3_FGP006 or LOC100382937 or LOC103643201 or LOC100382937 or LOC103643201 or LOC100382937 or LOC103643638 or LOC100382937 or LOC732725 or LOC103647081 or LOC100191164 or LOC103647081 or LOC103648286 or LOC103647081 or LOC100283495 or LOC103647081 or AC194264.3_FGP006 or LOC103647081 or LOC103643201 or LOC103647081 or LOC103643201 or LOC103647081 or LOC103643638 or LOC103647081 or LOC732725 or LOC100191164 or LOC103648286 or LOC100191164 or LOC100283495 or LOC100191164 or AC194264.3_FGP006 or LOC100191164 or LOC103643201 or LOC100191164 or LOC103643201 or LOC100191164 or LOC103643638 or LOC100191164 or LOC732725 or LOC103648286 or LOC100283495 or LOC103648286 or AC194264.3_FGP006 or LOC103648286 or LOC103643201 or LOC103648286 or LOC103643201 or LOC103648286 or LOC103643638 or LOC103648286 or LOC732725 or LOC100283495 or AC194264.3_FGP006 or LOC100283495 or LOC103643201 or LOC100283495 or LOC103643201 or LOC100283495 or LOC103643638 or LOC100283495 or LOC732725 or AC194264.3_FGP006 or LOC103643201 or AC194264.3_FGP006 or LOC103643201 or AC194264.3_FGP006 or LOC103643638 or AC194264.3_FGP006 or LOC732725 or LOC103643201 or LOC103643201 or LOC103643201 or LOC103643638 or LOC103643201 or LOC732725 or LOC103643201 or LOC103643638 or LOC103643201 or LOC732725 or LOC103643638 or LOC732725 | -
R02669[c]: rxn01931 | 3-Hydroxy-Anthranilate ⇌ CO2 + 2-Aminophenol |  Bundle sheath cytosol | - | GRMZM2G042269 | -
R02669[d]: rxn01931 | 3-Hydroxy-Anthranilate ⇌ CO2 + 2-Aminophenol |  Mesophyll cytosol | - | GRMZM2G042269 | -
R02791[c]: UDP-alpha-D-galactose beta-D-galactosyl-(1->4)-beta-N-acetyl-D-glucosaminyl-R 3-alpha-D-galactosyltransferase | UDP-Alpha-D-Galactose + B-D-Gal-14-B-D-Nacgln-Glglycopeptides ⇌ UDP + Alpha-D-Galactosyl-1,3-Beta-D-Galactosyl-1,4-N-Acetyl-D-Glucosaminyl-R |  Bundle sheath cytosol | - | - | -
R02791[d]: UDP-alpha-D-galactose beta-D-galactosyl-(1->4)-beta-N-acetyl-D-glucosaminyl-R 3-alpha-D-galactosyltransferase | UDP-Alpha-D-Galactose + B-D-Gal-14-B-D-Nacgln-Glglycopeptides ⇌ UDP + Alpha-D-Galactosyl-1,3-Beta-D-Galactosyl-1,4-N-Acetyl-D-Glucosaminyl-R |  Mesophyll cytosol | - | - | -
R02829[p]: nitrile,NADPH oxygen oxidoreductase | H+ + NADPH + Oxygen + Nitrile ⇌ H2O + NADP + Cyanohydrin |  Bundle sheath plastid | - | LOC103646858 | -
R01409_mod[p]: Cyanohydrin aldehyde-lyase (cyanide-forming) | Cyanohydrin → Aldehyde + HCN |  Bundle sheath plastid | - | LOC100382402 or LOC100285510 | -
R04948[p]: UDPglucose (S)-4-hydroxymandelonitrile beta-D-glucosyltransferase | UDP-Glucose + Cyanohydrin ⇌ UDP + Cyanoglycoside |  Bundle sheath plastid | - | LOC100284975 | -
R04949[p]: Cyanoglycoside glucohydrolase | H2O + Cyanoglycoside → Alpha-Glucose + Cyanohydrin |  Bundle sheath plastid | - | LOC100279508 or LOC100192939 or LOC100279508 or LOC103650331 or LOC100279508 or AC234160.1_FG003 or LOC100279508 or LOC103630392 or LOC100192939 or LOC103650331 or LOC100192939 or AC234160.1_FG003 or LOC100192939 or LOC103630392 or LOC103650331 or AC234160.1_FG003 or LOC103650331 or LOC103630392 or AC234160.1_FG003 or LOC103630392 | -
R02829[q]: nitrile,NADPH oxygen oxidoreductase | H+ + NADPH + Oxygen + Nitrile ⇌ H2O + NADP + Cyanohydrin |  Mesophyll plastid | - | LOC103646858 | -
R01409_mod[q]: Cyanohydrin aldehyde-lyase (cyanide-forming) | Cyanohydrin → Aldehyde + HCN |  Mesophyll plastid | - | LOC100382402 or LOC100285510 | -
R04948[q]: UDPglucose (S)-4-hydroxymandelonitrile beta-D-glucosyltransferase | UDP-Glucose + Cyanohydrin ⇌ UDP + Cyanoglycoside |  Mesophyll plastid | - | LOC100284975 | -
R04949[q]: Cyanoglycoside glucohydrolase | H2O + Cyanoglycoside → Alpha-Glucose + Cyanohydrin |  Mesophyll plastid | - | LOC100279508 or LOC100192939 or LOC100279508 or LOC103650331 or LOC100279508 or AC234160.1_FG003 or LOC100279508 or LOC103630392 or LOC100192939 or LOC103650331 or LOC100192939 or AC234160.1_FG003 or LOC100192939 or LOC103630392 or LOC103650331 or AC234160.1_FG003 or LOC103650331 or LOC103630392 or AC234160.1_FG003 or LOC103630392 | -
R02853_mod[p]: D-O-Phosphoserine phosphohydrolase | H2O + 3-P-Serine ⇌ Orthophosphate + D-Serine |  Bundle sheath plastid | - | LOC100285190 | -
R02853_mod[q]: D-O-Phosphoserine phosphohydrolase | H2O + 3-P-Serine ⇌ Orthophosphate + D-Serine |  Mesophyll plastid | - | LOC100285190 | -
R02884[c]: ATP Caldesmon phosphotransferase (Ca2+ calmodulin-dependent) | ATP + Caldesmon ⇌ ADP + Caldesmon Phosphate |  Bundle sheath cytosol | - | LOC100284681 or LOC103648263 or LOC100284681 or GRMZM2G399821 or LOC103648263 or GRMZM2G399821 | -
R02884[d]: ATP Caldesmon phosphotransferase (Ca2+ calmodulin-dependent) | ATP + Caldesmon ⇌ ADP + Caldesmon Phosphate |  Mesophyll cytosol | - | LOC100284681 or LOC103648263 or LOC100284681 or GRMZM2G399821 or LOC103648263 or GRMZM2G399821 | -
R02940[c]: 2-Propyn-1-al NAD+ oxidoreductase | H2O + NAD + 2-Propynal → H+ + NADH + Propynoate |  Bundle sheath cytosol | - | LOC100282748 | -
R02940[m]: 2-Propyn-1-al NAD+ oxidoreductase | H2O + NAD + 2-Propynal → H+ + NADH + Propynoate |  Bundle sheath mitochondria | - | LOC100282748 | -
R02940[p]: 2-Propyn-1-al NAD+ oxidoreductase | H2O + NAD + 2-Propynal → H+ + NADH + Propynoate |  Bundle sheath plastid | - | LOC100282748 | -
R02940[d]: 2-Propyn-1-al NAD+ oxidoreductase | H2O + NAD + 2-Propynal → H+ + NADH + Propynoate |  Mesophyll cytosol | - | LOC100282748 | -
R02940[q]: 2-Propyn-1-al NAD+ oxidoreductase | H2O + NAD + 2-Propynal → NADH + H+ + Propynoate |  Mesophyll plastid | - | LOC100282748 | -
R02950[c]: 4-Coumarate oxygen oxidoreductase | 4-Coumarate + Oxygen → H2O + Caffeoquinone |  Bundle sheath cytosol | - | NP_001149552 | -
R02950[d]: 4-Coumarate oxygen oxidoreductase | 4-Coumarate + Oxygen → H2O + Caffeoquinone |  Mesophyll cytosol | - | NP_001149552 | -
R02979[c]: rxn02135 | FAD + Dihydro-Sphingosine ⇌ FADH2 + Sphingosine |  Bundle sheath cytosol | - | LOC100283443 | -
R02979[d]: rxn02135 | FAD + Dihydro-Sphingosine ⇌ FADH2 + Sphingosine |  Mesophyll cytosol | - | LOC100283443 | -
R02984[c]: dTDPglucose 4-epimerase | dTDP-D-Glucose ⇌ dTDP-Galactose |  Bundle sheath cytosol | - | LOC100193772 or LOC100383103 or LOC100193772 or LOC542127 or LOC100193772 or GRMZM2G095945 or LOC100383103 or LOC542127 or LOC100383103 or GRMZM2G095945 or LOC542127 or GRMZM2G095945 | -
R02984[d]: dTDPglucose 4-epimerase | dTDP-D-Glucose ⇌ dTDP-Galactose |  Mesophyll cytosol | - | LOC100193772 or LOC100383103 or LOC100193772 or LOC542127 or LOC100193772 or GRMZM2G095945 or LOC100383103 or LOC542127 or LOC100383103 or GRMZM2G095945 or LOC542127 or GRMZM2G095945 | -
R03020[c]: tRNA-uridine uracilmutase | tRNA Uridine ⇌ tRNA Pseudouridine |  Bundle sheath cytosol | - | GRMZM2G095782 or AC216010.3_FG001 or GRMZM2G095782 or LOC100272459 or GRMZM2G095782 or LOC100283773 or AC216010.3_FG001 or LOC100272459 or AC216010.3_FG001 or LOC100283773 or LOC100272459 or LOC100283773 | -
R03020[d]: tRNA-uridine uracilmutase | tRNA Uridine ⇌ tRNA Pseudouridine |  Mesophyll cytosol | - | GRMZM2G095782 or AC216010.3_FG001 or GRMZM2G095782 or LOC100272459 or GRMZM2G095782 or LOC100283773 or AC216010.3_FG001 or LOC100272459 or AC216010.3_FG001 or LOC100283773 or LOC100272459 or LOC100283773 | -
R03054[c]: cinnamyl-alcohol NADP+ oxidoreductase | H+ + NADPH + Cinnamaldehyde ⇌ NADP + Cinnamyl Alcohol |  Bundle sheath cytosol | - | bm1 | -
R03054[d]: cinnamyl-alcohol NADP+ oxidoreductase | H+ + NADPH + Cinnamaldehyde ⇌ NADP + Cinnamyl Alcohol |  Mesophyll cytosol | - | bm1 | -
R03065[c]: Acetyl-CoA chloramphenicol O3-acetyltransferase | Acetyl-CoA + Chloramphenicol ⇌ CoA + Chloramphenicol 3-Acetate |  Bundle sheath cytosol | - | GRMZM2G021456 | -
R03176[c]: 3beta-Hydroxy-delta5-steroid NAD+ 3-oxidoreductase | NAD + 3Beta-Hydroxy-Delta5-Steroid ⇌ H+ + NADH + 3-Oxo-Delta5-Steroid |  Bundle sheath cytosol | - | - | -
R03176[d]: 3beta-Hydroxy-delta5-steroid NAD+ 3-oxidoreductase | NAD + 3Beta-Hydroxy-Delta5-Steroid ⇌ H+ + NADH + 3-Oxo-Delta5-Steroid |  Mesophyll cytosol | - | - | -
R03204[c]: 2,5-Dihydroxypyridine oxygen 5,6-oxidoreductase | H2O + Oxygen + 2,5-Dihydroxypyridine → Carboxyl-Group + Maleamate |  Bundle sheath cytosol | - | - | -
R03204[d]: 2,5-Dihydroxypyridine oxygen 5,6-oxidoreductase | H2O + Oxygen + 2,5-Dihydroxypyridine → Carboxyl-Group + Maleamate |  Mesophyll cytosol | - | - | -
R03204[q]: 2,5-Dihydroxypyridine oxygen 5,6-oxidoreductase | H2O + Oxygen + 2,5-Dihydroxypyridine → Carboxyl-Group + Maleamate |  Mesophyll plastid | - | - | -
R03219[c]: Procollagen-L-proline,2-oxoglutarate oxygen oxidoreductase (4-hydroxylating) | 2-Ketoglutarate + Oxygen + Procollagen L-Proline ⇌ Suc + CO2 + Procollagen Trans-4-Hydroxy-L-Proline |  Bundle sheath cytosol | - | GRMZM2G025867 and LOC100303994 | -
MR00006[c] | 2-Ketoglutarate + Oxygen + Flavanone ⇌ Suc + CO2 + Dihydroflavonols |  Bundle sheath cytosol | - | LOC103642860 or GRMZM2G159822 or LOC103642860 or LOC100281145 or LOC103642860 or AC197699.3_FGP003 or LOC103642860 or LOC103639274 or LOC103642860 or GRMZM2G057891 or LOC103642860 or LOC103636527 or LOC103642860 or GRMZM2G426175 or LOC103642860 or LOC100283169 or LOC103642860 or a2 or LOC103642860 or LOC100283148 or LOC103642860 or LOC103655881 or LOC103642860 or LOC100280091 or LOC103642860 or LOC100502161 or LOC103642860 or LOC100383581 or LOC103642860 or LOC100280519 or LOC103642860 or LOC542712 or LOC103642860 or LOC100501142 or LOC103642860 or GRMZM2G475380 or LOC103642860 or AC212219.3_FGP005 or LOC103642860 or LOC100284800 or LOC103642860 or LOC100285776 or LOC103642860 or AC234528.1_FGP006 or LOC103642860 or LOC103643735 or GRMZM2G159822 or LOC100281145 or GRMZM2G159822 or AC197699.3_FGP003 or GRMZM2G159822 or LOC103639274 or GRMZM2G159822 or GRMZM2G057891 or GRMZM2G159822 or LOC103636527 or GRMZM2G159822 or GRMZM2G426175 or GRMZM2G159822 or LOC100283169 or GRMZM2G159822 or a2 or GRMZM2G159822 or LOC100283148 or GRMZM2G159822 or LOC103655881 or GRMZM2G159822 or LOC100280091 or GRMZM2G159822 or LOC100502161 or GRMZM2G159822 or LOC100383581 or GRMZM2G159822 or LOC100280519 or GRMZM2G159822 or LOC542712 or GRMZM2G159822 or LOC100501142 or GRMZM2G159822 or GRMZM2G475380 or GRMZM2G159822 or AC212219.3_FGP005 or GRMZM2G159822 or LOC100284800 or GRMZM2G159822 or LOC100285776 or GRMZM2G159822 or AC234528.1_FGP006 or GRMZM2G159822 or LOC103643735 or LOC100281145 or AC197699.3_FGP003 or LOC100281145 or LOC103639274 or LOC100281145 or GRMZM2G057891 or LOC100281145 or LOC103636527 or LOC100281145 or GRMZM2G426175 or LOC100281145 or LOC100283169 or LOC100281145 or a2 or LOC100281145 or LOC100283148 or LOC100281145 or LOC103655881 or LOC100281145 or LOC100280091 or LOC100281145 or LOC100502161 or LOC100281145 or LOC100383581 or LOC100281145 or LOC100280519 or LOC100281145 or LOC542712 or LOC100281145 or LOC100501142 or LOC100281145 or GRMZM2G475380 or LOC100281145 or AC212219.3_FGP005 or LOC100281145 or LOC100284800 or LOC100281145 or LOC100285776 or LOC100281145 or AC234528.1_FGP006 or LOC100281145 or LOC103643735 or AC197699.3_FGP003 or LOC103639274 or AC197699.3_FGP003 or GRMZM2G057891 or AC197699.3_FGP003 or LOC103636527 or AC197699.3_FGP003 or GRMZM2G426175 or AC197699.3_FGP003 or LOC100283169 or AC197699.3_FGP003 or a2 or AC197699.3_FGP003 or LOC100283148 or AC197699.3_FGP003 or LOC103655881 or AC197699.3_FGP003 or LOC100280091 or AC197699.3_FGP003 or LOC100502161 or AC197699.3_FGP003 or LOC100383581 or AC197699.3_FGP003 or LOC100280519 or AC197699.3_FGP003 or LOC542712 or AC197699.3_FGP003 or LOC100501142 or AC197699.3_FGP003 or GRMZM2G475380 or AC197699.3_FGP003 or AC212219.3_FGP005 or AC197699.3_FGP003 or LOC100284800 or AC197699.3_FGP003 or LOC100285776 or AC197699.3_FGP003 or AC234528.1_FGP006 or AC197699.3_FGP003 or LOC103643735 or LOC103639274 or GRMZM2G057891 or LOC103639274 or LOC103636527 or LOC103639274 or GRMZM2G426175 or LOC103639274 or LOC100283169 or LOC103639274 or a2 or LOC103639274 or LOC100283148 or LOC103639274 or LOC103655881 or LOC103639274 or LOC100280091 or LOC103639274 or LOC100502161 or LOC103639274 or LOC100383581 or LOC103639274 or LOC100280519 or LOC103639274 or LOC542712 or LOC103639274 or LOC100501142 or LOC103639274 or GRMZM2G475380 or LOC103639274 or AC212219.3_FGP005 or LOC103639274 or LOC100284800 or LOC103639274 or LOC100285776 or LOC103639274 or AC234528.1_FGP006 or LOC103639274 or LOC103643735 or GRMZM2G057891 or LOC103636527 or GRMZM2G057891 or GRMZM2G426175 or GRMZM2G057891 or LOC100283169 or GRMZM2G057891 or a2 or GRMZM2G057891 or LOC100283148 or GRMZM2G057891 or LOC103655881 or GRMZM2G057891 or LOC100280091 or GRMZM2G057891 or LOC100502161 or GRMZM2G057891 or LOC100383581 or GRMZM2G057891 or LOC100280519 or GRMZM2G057891 or LOC542712 or GRMZM2G057891 or LOC100501142 or GRMZM2G057891 or GRMZM2G475380 or GRMZM2G057891 or AC212219.3_FGP005 or GRMZM2G057891 or LOC100284800 or GRMZM2G057891 or LOC100285776 or GRMZM2G057891 or AC234528.1_FGP006 or GRMZM2G057891 or LOC103643735 or LOC103636527 or GRMZM2G426175 or LOC103636527 or LOC100283169 or LOC103636527 or a2 or LOC103636527 or LOC100283148 or LOC103636527 or LOC103655881 or LOC103636527 or LOC100280091 or LOC103636527 or LOC100502161 or LOC103636527 or LOC100383581 or LOC103636527 or LOC100280519 or LOC103636527 or LOC542712 or LOC103636527 or LOC100501142 or LOC103636527 or GRMZM2G475380 or LOC103636527 or AC212219.3_FGP005 or LOC103636527 or LOC100284800 or LOC103636527 or LOC100285776 or LOC103636527 or AC234528.1_FGP006 or LOC103636527 or LOC103643735 or GRMZM2G426175 or LOC100283169 or GRMZM2G426175 or a2 or GRMZM2G426175 or LOC100283148 or GRMZM2G426175 or LOC103655881 or GRMZM2G426175 or LOC100280091 or GRMZM2G426175 or LOC100502161 or GRMZM2G426175 or LOC100383581 or GRMZM2G426175 or LOC100280519 or GRMZM2G426175 or LOC542712 or GRMZM2G426175 or LOC100501142 or GRMZM2G426175 or GRMZM2G475380 or GRMZM2G426175 or AC212219.3_FGP005 or GRMZM2G426175 or LOC100284800 or GRMZM2G426175 or LOC100285776 or GRMZM2G426175 or AC234528.1_FGP006 or GRMZM2G426175 or LOC103643735 or LOC100283169 or a2 or LOC100283169 or LOC100283148 or LOC100283169 or LOC103655881 or LOC100283169 or LOC100280091 or LOC100283169 or LOC100502161 or LOC100283169 or LOC100383581 or LOC100283169 or LOC100280519 or LOC100283169 or LOC542712 or LOC100283169 or LOC100501142 or LOC100283169 or GRMZM2G475380 or LOC100283169 or AC212219.3_FGP005 or LOC100283169 or LOC100284800 or LOC100283169 or LOC100285776 or LOC100283169 or AC234528.1_FGP006 or LOC100283169 or LOC103643735 or a2 or LOC100283148 or a2 or LOC103655881 or a2 or LOC100280091 or a2 or LOC100502161 or a2 or LOC100383581 or a2 or LOC100280519 or a2 or LOC542712 or a2 or LOC100501142 or a2 or GRMZM2G475380 or a2 or AC212219.3_FGP005 or a2 or LOC100284800 or a2 or LOC100285776 or a2 or AC234528.1_FGP006 or a2 or LOC103643735 or LOC100283148 or LOC103655881 or LOC100283148 or LOC100280091 or LOC100283148 or LOC100502161 or LOC100283148 or LOC100383581 or LOC100283148 or LOC100280519 or LOC100283148 or LOC542712 or LOC100283148 or LOC100501142 or LOC100283148 or GRMZM2G475380 or LOC100283148 or AC212219.3_FGP005 or LOC100283148 or LOC100284800 or LOC100283148 or LOC100285776 or LOC100283148 or AC234528.1_FGP006 or LOC100283148 or LOC103643735 or LOC103655881 or LOC100280091 or LOC103655881 or LOC100502161 or LOC103655881 or LOC100383581 or LOC103655881 or LOC100280519 or LOC103655881 or LOC542712 or LOC103655881 or LOC100501142 or LOC103655881 or GRMZM2G475380 or LOC103655881 or AC212219.3_FGP005 or LOC103655881 or LOC100284800 or LOC103655881 or LOC100285776 or LOC103655881 or AC234528.1_FGP006 or LOC103655881 or LOC103643735 or LOC100280091 or LOC100502161 or LOC100280091 or LOC100383581 or LOC100280091 or LOC100280519 or LOC100280091 or LOC542712 or LOC100280091 or LOC100501142 or LOC100280091 or GRMZM2G475380 or LOC100280091 or AC212219.3_FGP005 or LOC100280091 or LOC100284800 or LOC100280091 or LOC100285776 or LOC100280091 or AC234528.1_FGP006 or LOC100280091 or LOC103643735 or LOC100502161 or LOC100383581 or LOC100502161 or LOC100280519 or LOC100502161 or LOC542712 or LOC100502161 or LOC100501142 or LOC100502161 or GRMZM2G475380 or LOC100502161 or AC212219.3_FGP005 or LOC100502161 or LOC100284800 or LOC100502161 or LOC100285776 or LOC100502161 or AC234528.1_FGP006 or LOC100502161 or LOC103643735 or LOC100383581 or LOC100280519 or LOC100383581 or LOC542712 or LOC100383581 or LOC100501142 or LOC100383581 or GRMZM2G475380 or LOC100383581 or AC212219.3_FGP005 or LOC100383581 or LOC100284800 or LOC100383581 or LOC100285776 or LOC100383581 or AC234528.1_FGP006 or LOC100383581 or LOC103643735 or LOC100280519 or LOC542712 or LOC100280519 or LOC100501142 or LOC100280519 or GRMZM2G475380 or LOC100280519 or AC212219.3_FGP005 or LOC100280519 or LOC100284800 or LOC100280519 or LOC100285776 or LOC100280519 or AC234528.1_FGP006 or LOC100280519 or LOC103643735 or LOC542712 or LOC100501142 or LOC542712 or GRMZM2G475380 or LOC542712 or AC212219.3_FGP005 or LOC542712 or LOC100284800 or LOC542712 or LOC100285776 or LOC542712 or AC234528.1_FGP006 or LOC542712 or LOC103643735 or LOC100501142 or GRMZM2G475380 or LOC100501142 or AC212219.3_FGP005 or LOC100501142 or LOC100284800 or LOC100501142 or LOC100285776 or LOC100501142 or AC234528.1_FGP006 or LOC100501142 or LOC103643735 or GRMZM2G475380 or AC212219.3_FGP005 or GRMZM2G475380 or LOC100284800 or GRMZM2G475380 or LOC100285776 or GRMZM2G475380 or AC234528.1_FGP006 or GRMZM2G475380 or LOC103643735 or AC212219.3_FGP005 or LOC100284800 or AC212219.3_FGP005 or LOC100285776 or AC212219.3_FGP005 or AC234528.1_FGP006 or AC212219.3_FGP005 or LOC103643735 or LOC100284800 or LOC100285776 or LOC100284800 or AC234528.1_FGP006 or LOC100284800 or LOC103643735 or LOC100285776 or AC234528.1_FGP006 or LOC100285776 or LOC103643735 or AC234528.1_FGP006 or LOC103643735 | -
R07368[c]: dihydroflavonol,2-oxoglutarate oxygen oxidoreductase | 2-Ketoglutarate + Oxygen + Dihydroflavonol ⇌ H2O + Suc + CO2 + Flavonol |  Bundle sheath cytosol | - | FLS2 or FLS1 | -
R03224[x]: (3R)-3-Hydroxyacyl-CoA hydro-lyase | H2O + Cis-2-Enoyl-CoAs → (3R)-3-Hydroxyacyl-CoA |  Bundle Sheath Peroxisome | - | LOC100383128 or LOC100285945 or LOC100383128 or LOC100192936 or LOC100383128 or LOC103630229 or LOC100383128 or LOC103628476 or LOC100383128 or LOC100281695 or LOC100383128 or LOC100193367 or LOC100383128 or LOC100284299 or LOC100383128 or LOC103654691 or LOC100383128 or GRMZM2G151087 or LOC100383128 or LOC100283153 or LOC100285945 or LOC100192936 or LOC100285945 or LOC103630229 or LOC100285945 or LOC103628476 or LOC100285945 or LOC100281695 or LOC100285945 or LOC100193367 or LOC100285945 or LOC100284299 or LOC100285945 or LOC103654691 or LOC100285945 or GRMZM2G151087 or LOC100285945 or LOC100283153 or LOC100192936 or LOC103630229 or LOC100192936 or LOC103628476 or LOC100192936 or LOC100281695 or LOC100192936 or LOC100193367 or LOC100192936 or LOC100284299 or LOC100192936 or LOC103654691 or LOC100192936 or GRMZM2G151087 or LOC100192936 or LOC100283153 or LOC103630229 or LOC103628476 or LOC103630229 or LOC100281695 or LOC103630229 or LOC100193367 or LOC103630229 or LOC100284299 or LOC103630229 or LOC103654691 or LOC103630229 or GRMZM2G151087 or LOC103630229 or LOC100283153 or LOC103628476 or LOC100281695 or LOC103628476 or LOC100193367 or LOC103628476 or LOC100284299 or LOC103628476 or LOC103654691 or LOC103628476 or GRMZM2G151087 or LOC103628476 or LOC100283153 or LOC100281695 or LOC100193367 or LOC100281695 or LOC100284299 or LOC100281695 or LOC103654691 or LOC100281695 or GRMZM2G151087 or LOC100281695 or LOC100283153 or LOC100193367 or LOC100284299 or LOC100193367 or LOC103654691 or LOC100193367 or GRMZM2G151087 or LOC100193367 or LOC100283153 or LOC100284299 or LOC103654691 or LOC100284299 or GRMZM2G151087 or LOC100284299 or LOC100283153 or LOC103654691 or GRMZM2G151087 or LOC103654691 or LOC100283153 or GRMZM2G151087 or LOC100283153 | -
MR01036[x] | (3R)-3-Hydroxyacyl-CoA → (3S)-3-Hydroxyacyl-CoA |  Bundle Sheath Peroxisome | - | - | -